Result_N_pharaonis_iOG654 (ankueken/SCC): Alanine, aspartate and glutamate metabolism
Organism: an organism or community that the file does not name
18 reactions.
The model file names no subsystems; reactions are grouped by the subsystem or pathway that their identifiers have in BiGG, VMH, KEGG or MetaCyc, so a group may be only a fragment of its pathway.

- Glyoxylate + L-Alanine -> Pyruvate + Glycine. L-Alanine:glyoxylate aminotransferase, no gene assigned.
- L-Alanine + 2-Oxoglutarate <-> L-Glutamate + Pyruvate. L-Alanine:2-oxoglutarate aminotransferase, no gene assigned.
- L-Aspartate + 2-Oxoglutarate <-> L-Glutamate + Oxaloacetate. L-Aspartate:2-oxoglutarate aminotransferase, no gene assigned.
- L-Glutamate + H+ -> CO2 + 4-Aminobutanoate. L-Glutamate 1-carboxy-lyase, no gene assigned.
- 4-Aminobutanoate + 2-Oxoglutarate -> Succinate semialdehyde + L-Glutamate. 4-Aminobutanoate:2-oxoglutarate aminotransferase, no gene assigned.
- H2O + NADP+ + L-Glutamate <-> NH3 + NADPH + 2-Oxoglutarate + 2 H+. L-Glutamate:NADP+ oxidoreductase (deaminating), no gene assigned.
- NH3 + ATP + L-Glutamate -> ADP + Orthophosphate + L-Glutamine. L-Glutamate:ammonia ligase (ADP-forming), no gene assigned.
- D-Fructose 6-phosphate + L-Glutamine -> D-Glucosamine 6-phosphate + L-Glutamate + H+. L-Glutamine:D-fructose-6-phosphate aminotransferase (hexose, no gene assigned.
- H2O + ATP + L-Aspartate + L-Glutamine -> Pyrophosphate + L-Glutamate + AMP + 3 H+ + L-Asparagine. L-aspartate:L-glutamine amido-ligase (AMP-forming), no gene assigned.
- H2O + L-Asparagine -> NH3 + L-Aspartate. L-Asparagine amidohydrolase, no gene assigned.
- H2O + Oxygen + L-Aspartate -> NH3 + H2O2 + Oxaloacetate + H+. L-Aspartic acid:oxygen oxidoreductase (deaminating), no gene assigned.
- ATP + L-Citrulline + L-Aspartate -> Pyrophosphate + N-(L-Arginino)succinate + AMP + 2 H+. L-Citrulline:L-aspartate ligase (AMP-forming), no gene assigned.
- N-(L-Arginino)succinate <-> Fumarate + L-Arginine. N-(L-Argininosuccinate) arginie-lyase, no gene assigned.
- Succinate semialdehyde + H2O + NAD+ -> NADH + Succinate + 2 H+. Succinate-semialdehyde:NAD+ oxidoreductase, no gene assigned.
- Succinate semialdehyde + H2O + NADP+ -> NADPH + Succinate + 2 H+. Succinate-semialdehyde:NADP+ oxidoreductase, no gene assigned.
- 2 H2O + NADP+ + (S)-1-Pyrroline-5-carboxylate -> NADPH + L-Glutamate + H+. L-1-Pyrroline-5-carboxylate:NAD+ oxidoreductase, no gene assigned.
- 2 H2O + NAD+ + (S)-1-Pyrroline-5-carboxylate -> NADH + L-Glutamate + H+. L-1-Pyrroline-5-carboxylate:NAD+ oxidoreductase, no gene assigned.
- CO2 + NH3 + H2O + 2 ATP -> 2 ADP + Orthophosphate + 2 H+ + Carbamoyl phosphate. Carbon-dioxide:ammonia ligase, no gene assigned.